KBase model GCF_000243135.2: Peptidoglycan biosynthesis
Organism: Desulfitobacterium dichloroeliminans LMG P-21439
7 reactions and 4 genes.
The model file names no subsystems; reactions are grouped by the subsystem or pathway that their identifiers have in BiGG, VMH, KEGG or MetaCyc, so a group may be only a fragment of its pathway.

- H2O + Bactoprenyl diphosphate => Phosphate + 2 H+ + Undecaprenylphosphate in the cytosol. Undecaprenyl-diphosphate phosphohydrolase (EC 3.6.1.27), encoded by DESDI_RS03095. KEGG R05627.
- Undecaprenylphosphate + UDPMurAc(oyl-L-Ala-D-gamma-Glu-L-Lys-D-Ala-D-Ala) <=> UMP + MurAc(oyl-L-Ala-D-gamma-Glu-L-Lys-D-Ala-D-Ala)-diphospho- undecaprenol in the cytosol. UDPMurAc(oyl-L-Ala-D-gamma-Glu-L-Lys-D-Ala-D-Ala):undecaprenyl-phosphate phospho-N-acetylmuramoyl-pentapeptide-transferase (EC 2.7.8.13), encoded by DESDI_RS13565. KEGG R05629.
- Undecaprenylphosphate + UDP-N-acetylmuramoyl-L-alanyl-D-glutamyl-6-carboxy-L-lysyl-D-alanyl- D-alanine <=> UMP + Undecaprenyl-diphospho-N-acetylmuramoyl-L-alanyl-D-glutamyl-meso-2-6-diaminopimeloyl-D-alanyl-D-alanine in the cytosol. UDP-N-acetylmuramoyl-L-alanyl-gamma-D-glutamyl-meso-2,6-diaminopimeloyl-D-alanyl-D-alanine:undecaprenyl-phosphate phospho-N-acetylmuramoyl-pentapeptide-transferase (EC 2.7.8.13), encoded by DESDI_RS13565. KEGG R05630.
- UDP-N-acetylglucosamine + Undecaprenyl-diphospho-N-acetylmuramoyl-L-alanyl-D-glutamyl-meso-2-6-diaminopimeloyl-D-alanyl-D-alanine <=> UDP + Undecaprenyl-diphospho-N-acetylmuramoyl--N-acetylglucosamine-L-ala-D-glu-meso-2-6-diaminopimeloyl-D-ala-D-ala in the cytosol. UDP-N-acetyl-D-glucosamine:undecaprenyl-diphospho-N-acetylmuramoyl-L-alanyl-gamma-D-glutamyl-meso-2,6-diaminopimeloyl-D-alanyl-D-alanine 4-beta-N-acetylglucosaminlytransferase (EC 2.4.1.227), encoded by DESDI_RS13550. KEGG R05032.
- ATP + NH3 + Undecaprenyl-diphospho-N-acetylmuramoyl--N-acetylglucosamine-L-ala-D-glu-meso-2-6-diaminopimeloyl-D-ala-D-ala => ADP + Phosphate + H+ + Undecaprenyl-diphospho-N-acetylmuramoyl-(N-acetylglucosamine)-L-alanyl-D-glutaminyl-meso-2,6-diaminopimeloyl-D-alanyl-D-alanine in the cytosol. Undecaprenyl-diphospho-N-acetylmuramoyl-(N-acetylglucosamine)- (EC 6.3.1.2), encoded by DESDI_RS03880.
- UDP-N-acetylglucosamine + MurAc(oyl-L-Ala-D-gamma-Glu-L-Lys-D-Ala-D-Ala)-diphospho- undecaprenol <=> UDP + Undecaprenyl-diphospho-N-acetylmuramoyl-(N-acetylglucosamine)-L-alanyl-gamma-D-glutamyl-L-lysyl-D-alanyl-D-alanine in the cytosol. UDP-N-acetyl-D-glucosamine:N-acetyl-alpha-D-muramyl(oyl-L-Ala-gamma-D-Glu-L-Lys-D-Ala-D-Ala)-diphosphoundecaprenol 4-beta-N-acetylglucosaminlytransferase (EC 2.4.1.227), encoded by DESDI_RS13550. KEGG R05662.
- ATP + NH3 + Undecaprenyl-diphospho-N-acetylmuramoyl-(N-acetylglucosamine)-L-alanyl-gamma-D-glutamyl-L-lysyl-D-alanyl-D-alanine => ADP + Phosphate + H+ + Undecaprenyl-diphospho-N-acetylmuramoyl-(N-acetylglucosamine)-L-alanyl-D-isoglutaminyl-L-lysyl-D-alanyl-D-alanine in the cytosol. Undecaprenyl-diphospho-N-acetylmuramoyl-(N-acetylglucosamine)-L-alanyl-gamma-D-glutamyl-L-lysyl-D-alanyl-D-alanine:ammonia ligase (ADP-forming) (EC 6.3.5.-), encoded by DESDI_RS03880. KEGG R05030.

Genes: DESDI_RS13550, DESDI_RS13565, DESDI_RS03880, DESDI_RS03095